# One carbon pool by folate - Corynebacterium pseudotuberculosis I19
KEGG pathway cpx00670
Organism: Corynebacterium pseudotuberculosis I19 (Prokaryotes > Bacteria > Actinomycetota > Corynebacterium)
Projected from a reference pathway through KEGG orthologs, so not all of it need apply to this organism.
Class: Metabolism > Metabolism of cofactors and vitamins

[C1-unit interconversion, prokaryotes (module M00140, complete in this genome)]
1) Tetrahydrofolate <=> 5,10-Methylenetetrahydrofolate. 5,10-Methylenetetrahydrofolate + Glycine + H2O <=> Tetrahydrofolate + L-Serine (R00945, EC 2.1.2.1). Catalysed by glycine hydroxymethyltransferase: CPI19_07860.
2) 5,10-Methylenetetrahydrofolate <=> 5,10-Methenyltetrahydrofolate. 5,10-Methylenetetrahydrofolate + NADP+ <=> 5,10-Methenyltetrahydrofolate + NADPH (R01220, EC 1.5.1.5). Catalysed by methylenetetrahydrofolate dehydrogenase (NADP+) / methenyltetrahydrofolate cyclohydrolase: CPI19_02265.
3) 5,10-Methenyltetrahydrofolate <=> 10-Formyltetrahydrofolate. 5,10-Methenyltetrahydrofolate + H2O <=> 10-Formyltetrahydrofolate + H+ (R01655, EC 3.5.4.9). Catalysed by methylenetetrahydrofolate dehydrogenase (NADP+) / methenyltetrahydrofolate cyclohydrolase: CPI19_02265.
4) 10-Formyltetrahydrofolate <=> Tetrahydrofolate. Tetrahydrofolate + Formate + ATP <=> ADP + Orthophosphate + 10-Formyltetrahydrofolate (R00943, EC 6.3.4.3). Catalysed by formate--tetrahydrofolate ligase: CPI19_06260.

[Betaine biosynthesis, choline => betaine (module M00555, complete in this genome)]
1) Choline => Betaine aldehyde. Choline + Acceptor <=> Betaine aldehyde + Reduced acceptor (R01025, EC 1.1.99.1). Catalysed by choline dehydrogenase: betA (CPI19_09040).
2) Betaine aldehyde => Betaine. Betaine aldehyde + NAD+ + H2O <=> Betaine + NADH + 2 H+ (R02565, EC 1.2.1.8). Catalysed by betaine-aldehyde dehydrogenase: CPI19_09030. Alternatively: Betaine aldehyde + NADP+ + H2O <=> Betaine + NADPH + 2 H+ (R02566, EC 1.2.1.8). Catalysed by betaine-aldehyde dehydrogenase: CPI19_09030.

[Methionine degradation (module M00035, partly present)]
1) L-Methionine => S-Adenosyl-L-methionine. Orthophosphate + Diphosphate + S-Adenosyl-L-methionine <=> ATP + L-Methionine + H2O (R00177, EC 2.5.1.6). Catalysed by S-adenosylmethionine synthetase: CPI19_05855.
2) S-Adenosyl-L-methionine => S-Adenosyl-L-homocysteine. Reaction R04858. No gene is listed for this step.
3) S-Adenosyl-L-homocysteine => L-Homocysteine. S-Adenosyl-L-homocysteine + H2O <=> Adenosine + L-Homocysteine (R00192, EC 3.13.2.1). Catalysed by adenosylhomocysteinase: CPI19_02585.
4) L-Serine + L-Homocysteine => L-Cystathionine. L-Serine + L-Homocysteine <=> L-Cystathionine + H2O (R01290, EC 4.2.1.22). Catalysed by cystathionine beta-synthase: CPI19_08405.

[Further reactions]
5-Methyltetrahydrofolate <=> Tetrahydrofolate. 5-Methyltetrahydrofolate + L-Homocysteine <=> Tetrahydrofolate + L-Methionine (R00946, EC 2.1.1.13). Catalysed by 5-methyltetrahydrofolate--homocysteine methyltransferase: metH (CPI19_06230).
Tetrahydrofolate <=> 5,10-Methylenetetrahydrofolate. [Protein]-S8-aminomethyldihydrolipoyllysine + Tetrahydrofolate <=> Dihydrolipoylprotein + 5,10-Methylenetetrahydrofolate + Ammonia (R04125, EC 2.1.2.10). Catalysed by glycine cleavage system T protein (aminomethyltransferase): gcvT (CPI19_04270).
5,10-Methylenetetrahydrofolate <=> Dihydrofolate. dUMP + 5,10-Methylenetetrahydrofolate <=> Dihydrofolate + dTMP (R02101, EC 2.1.1.45). Catalysed by thymidylate synthase: CPI19_08335.
Dihydrofolate <=> Tetrahydrofolate. Tetrahydrofolate + NAD+ <=> Dihydrofolate + NADH + H+ (R00936, EC 1.5.1.3). Catalysed by dihydrofolate reductase: CPI19_08340.
Dihydrofolate <=> Tetrahydrofolate. Tetrahydrofolate + NADP+ <=> Dihydrofolate + NADPH + H+ (R00939, EC 1.5.1.3). Catalysed by dihydrofolate reductase: CPI19_08340.
5,10-Methylenetetrahydrofolate <=> Tetrahydrofolate. 5,10-Methylenetetrahydrofolate + dUMP + NADPH + H+ <=> Tetrahydrofolate + dTMP + NADP+ (R06613, EC 2.1.1.148). Catalysed by thymidylate synthase (FAD): CPI19_05120.
5,10-Methenyltetrahydrofolate => Folinic acid. Folinic acid <=> 5,10-Methenyltetrahydrofolate + H2O (R02300, EC 2.1.2.10). Catalysed by glycine cleavage system T protein (aminomethyltransferase): gcvT.
Folinic acid => 5,10-Methenyltetrahydrofolate. ATP + Folinic acid + H+ <=> ADP + Orthophosphate + 5,10-Methenyltetrahydrofolate (R02301, EC 6.3.3.2). Catalysed by 5-formyltetrahydrofolate cyclo-ligase: CPI19_08165.
5,10-Methenyltetrahydrofolate => Tetrahydrofolate. 5'-Phosphoribosylglycinamide + 5,10-Methenyltetrahydrofolate + H2O <=> 5'-Phosphoribosyl-N-formylglycinamide + Tetrahydrofolate (R04326, EC 2.1.2.2). Catalysed by phosphoribosylglycinamide formyltransferase 1: CPI19_08275.
10-Formyltetrahydrofolate <=> Tetrahydrofolate. 10-Formyltetrahydrofolate + 5'-Phosphoribosylglycinamide <=> Tetrahydrofolate + 5'-Phosphoribosyl-N-formylglycinamide (R04325, EC 2.1.2.2). Catalysed by phosphoribosylglycinamide formyltransferase 1: CPI19_08275.
10-Formyltetrahydrofolate <=> Tetrahydrofolate. 10-Formyltetrahydrofolate + 1-(5'-Phosphoribosyl)-5-amino-4-imidazolecarboxamide <=> Tetrahydrofolate + 1-(5'-Phosphoribosyl)-5-formamido-4-imidazolecarboxamide (R04560, EC 2.1.2.3). Catalysed by phosphoribosylaminoimidazolecarboxamide formyltransferase / IMP cyclohydrolase: purH (CPI19_08270).
Folate => Tetrahydrofolate. Tetrahydrofolate + 2 NAD+ <=> Folate + 2 NADH + 2 H+ (R00937, EC 1.5.1.3). Catalysed by dihydrofolate reductase: CPI19_08340.
Folate => Tetrahydrofolate. Tetrahydrofolate + 2 NADP+ <=> Folate + 2 NADPH + 2 H+ (R00940, EC 1.5.1.3). Catalysed by dihydrofolate reductase: CPI19_08340.
Folate <=> Dihydrofolate. Dihydrofolate + NAD+ <=> Folate + NADH + H+ (R02235, EC 1.5.1.3). Catalysed by dihydrofolate reductase: CPI19_08340.
Folate <=> Dihydrofolate. Dihydrofolate + NADP+ <=> Folate + NADPH + H+ (R02236, EC 1.5.1.3). Catalysed by dihydrofolate reductase: CPI19_08340.

[Other genes on the map]
gcvP (CPI19_04275): aminomethyl-transferring glycine dehydrogenase [K00281; EC 1.4.4.2]
lpdA (CPI19_01235): dihydrolipoyl dehydrogenase [K00382; EC 1.8.1.4]
gcvH (CPI19_04265): glycine cleavage system protein GcvH [K02437]

[Modules complete in this genome]
C1-unit interconversion, prokaryotes (M00140)
Betaine biosynthesis, choline => betaine (M00555)
Glycine cleavage system (M00621)
